Pyruvate metabolism in Homo sapiens
Subsystem of mitomodels (opencobra/cobratoolbox), a genome-scale metabolic model of Homo sapiens. It holds 11 reactions and 15 genes.

- H2O + (R)-S-Lactoylglutathionate => H+ + (R)-Lactate + Reduced Glutathione in the mitochondrion. Hydroxyacylglutathione Hydrolase, Mitochondrial (EC 3.1.2.6), encoded by HAGH. PMID 15117945, 8550579.
- H2O + NAD+ + (R)-Lactaldehyde => 2 H+ + NADH + (R)-Lactate in the mitochondrion. Lactaldehyde Dehydrogenase, Mitochondrial (EC 1.2.1.3), encoded by (ALDH6A1) or (ALDH5A1) or (ALDH4A1) or (ALDH18A1) or (ALDH2) or (ALDH5A1) or (ALDH1B1) or (ALDH4A1). PMID 15987839, 2296157, 6487654. JLR- added irreversible form of LCAD added rxn for D-lac - NCD
- H2O + NAD+ + (S)-Lactaldehyde => 2 H+ + NADH + (S)-Lactate in the mitochondrion. Lactaldehyde Dehydrogenase, Mitochondrial (EC 1.2.1.3), encoded by (ALDH6A1) or (ALDH5A1) or (ALDH4A1) or (ALDH18A1) or (ALDH2) or (ALDH5A1) or (ALDH1B1) or (ALDH4A1). PMID 15987839, 2296157, 6487654.
- NAD+ + (S)-Lactate <=> H+ + NADH + Pyruvate in the mitochondrion. L-Lactate Dehydrogenase (EC 1.1.1.27), encoded by (LDHA) or (LDHB) or (LDHD). PMID 15987839, 9927705. This follows the convention of L-LACtm Also see LDL_D.
- Pyruvate + ATP + Bicarbonate => H+ + ADP + Orthophosphate + Oxaloacetate in the mitochondrion. Pyruvate Carboxylase (EC 6.4.1.1), encoded by (PC) or (PC). PMID 6548474. TV Metabolism at a glance
- 2 Ferricytochrome C [mitochondrion] + (S)-Lactate [cytosol] => 2 H+ [cytosol] + Pyruvate [cytosol] + 2 Ferrocytochrome C [mitochondrion]. L-Lactate Dehydrogenase, Cytosolic/Mitochondrial (EC 3.7.1.3), encoded by CYB5D1. PMID 18831974. NCD/TDV. This reaction exists in yeast, but no evidence could be found this exists in humans. However, there may be intramitochondrial lactate dehydrogenase and lactate transport into mitochondria
- NAD+ + (S)-Malate => NADH + CO2 + Pyruvate in the mitochondrion. Malic Enzyme (NAD), Mitochondrial (EC 1.1.1.40), encoded by ME2. PMID 11181649, 11406611.
- NADP+ + (S)-Malate => NADPH + CO2 + Pyruvate in the mitochondrion. Malic Enzyme (NADP), Mitochondrial (EC 1.1.1.40), encoded by (ME2) or (ME3). PMID 1993674.
- H2O + Acetyl Coenzyme A => H+ + CoA + Acetate in the mitochondrion. Acetyl Coenzyme A Hydrolase (EC 3.1.2.1), encoded by ACOT12. PMID 11322891, 12545200, 16951743, 34392, 6151837, 7696329.
- Deoxyuridine-5?-Monophosphate [mitochondrion] => Deoxyuridine-5?-Monophosphate [cytosol]. Transport Reaction (EC 1.3.1.72), no gene assigned. PMID 12657464, 14519855, 16194150.
- 2 Ferricytochrome C [mitochondrion] + (R)-Lactate [cytosol] => 2 H+ [cytosol] + Pyruvate [cytosol] + 2 Ferrocytochrome C [mitochondrion]. (R)-Lactate:Ferricytochrome-C 2-Oxidoreductase (EC 1.1.2.4), encoded by LDHD or CYB5D1. KEGG R00197.